One subsystem of iHQW-TK_v2 (1) (AlCenme1/SM-GSMM-H.walsbyi), a genome-scale metabolic model of an organism or community that the file does not name: 26 reactions and 7 genes.
The model file names no subsystems; reactions are grouped by the subsystem or pathway that their identifiers have in BiGG, VMH, KEGG or MetaCyc, so a group may be only a fragment of its pathway.

1. Fatty-acid-CoA thioesterase (dodecanoate), EC 3.1.2.2
   Dodecanoyl-CoA (n-C12:0CoA) + H2O => CoA + Dodecanoate (n-C12:0) + H+  (cytosol)
   Rhea 38662; KEGG R56747; MetaNetX MNXR99128, MNXR_FACOAE120

2. Acyl-[acyl-carrier-protein] synthetase  (n-C12:0), EC 6.2.1.
   Acyl carrier protein + ATP + Dodecanoate (n-C12:0) => AMP + Dodecanoyl-ACP (n-C12:0ACP) + Diphosphate  (cytosol)
   Rhea 29292; KEGG R14976; MetaNetX MNXR95146, MNXR_AACPS7

3. Fatty-acid-CoA ligase (tetradecenoate transport via vectoral Co-A coupling)
   ATP [cytosol] + CoA [cytosol] + H+ [periplasm] + Tetradecenoate (n-C14:1) [periplasm] => AMP [cytosol] + H+ [cytosol] + Diphosphate [cytosol] + Tetradecenoyl-CoA (n-C14:1CoA) [cytosol]
   Rhea 72523; KEGG R00237; MetaNetX MNXR99149, MNXR_FACOAL141t2pp

4. Fatty-acid-CoA ligase (hexadecanoate transport via vectoral Co-A coupling)
   ATP [cytosol] + CoA [cytosol] + H+ [periplasm] + Hexadecanoate (n-C16:0) [periplasm] => AMP [cytosol] + H+ [cytosol] + Palmitoyl-CoA (n-C16:0CoA) [cytosol] + Diphosphate [cytosol]
   Rhea 51716, 51717; KEGG R00237; MetaNetX MNXR99155, MNXR_FACOAL160t2pp

5. Fatty-acid-CoA ligase (hexadecenoate transport via vectoral Co-A coupling)
   ATP [cytosol] + CoA [cytosol] + H+ [periplasm] + Hexadecenoate (n-C16:1) [periplasm] => AMP [cytosol] + H+ [cytosol] + Hexadecenoyl-CoA (n-C16:1CoA) [cytosol] + Diphosphate [cytosol]
   Rhea 81551; KEGG R00237; MetaNetX MNXR99158, MNXR_FACOAL161t2pp

6. Fatty-acid-CoA thioesterase (hexadecenoate)
   H2O + Hexadecenoyl-CoA (n-C16:1CoA) => CoA + H+ + Hexadecenoate (n-C16:1)  (cytosol)
   Rhea 31387; KEGG R73481; MetaNetX MNXR99132, MNXR_FACOAE161

7. Acyl-[acyl-carrier-protein] synthetase  (n-C16:1)
   Acyl carrier protein + ATP + Hexadecenoate (n-C16:1) => AMP + Cis-hexadec-9-enoyl-[acyl-carrier protein] (n-C16:1) + Diphosphate  (cytosol)
   Rhea 95516; KEGG R31682; MetaNetX MNXR95143, MNXR_AACPS4

8. Fatty-acid-CoA ligase (octadecanoate transport via vectoral Co-A coupling)
   ATP [cytosol] + CoA [cytosol] + H+ [periplasm] + Octadecanoate (n-C18:0) [periplasm] => AMP [cytosol] + H+ [cytosol] + Diphosphate [cytosol] + Stearoyl-CoA (n-C18:0CoA) [cytosol]
   Rhea 51720, 51721; KEGG R00237; MetaNetX MNXR99167, MNXR_FACOAL180t2pp

9. Glucosamine-1-phosphate N-acetyltransferase, EC 2.3.1.157, 2.1.1.1
   Acetyl-CoA + D-Glucosamine 1-phosphate => N-Acetyl-D-glucosamine 1-phosphate + CoA + H+  (cytosol)
   Genes: graD3 or graD4
   Rhea 07198; KEGG R41665; MetaNetX MNXR99841, MNXR_G1PACT

10. UDP-N-acetylglucosamine diphosphorylase, EC 2.7.7.23
   N-Acetyl-D-glucosamine 1-phosphate + H+ + UTP => Diphosphate + UDP-N-acetyl-D-glucosamine  (cytosol)
   Genes: graD3 or graD4
   Rhea 23770; KEGG R63306; MetaNetX MNXR105033, MNXR_UAGDP

11. UDP-N-acetylglucosamine-N-acetylmuramyl-(pentapeptide)pyrophosphoryl-undecaprenol N-acetylglucosamine transferase, EC 2.4.1.227, 2.1.1.1
   UDP-N-acetyl-D-glucosamine + Undecaprenyl-diphospho-N-acetylmuramoyl-L-alanyl-D-glutamyl-meso-2,6-diaminopimeloyl-D-alanyl-D-alanine => H+ + Undecaprenyl-diphospho-N-acetylmuramoyl-(N-acetylglucosamine)-L-ala-D-glu-meso-2,6-diaminopimeloyl-D-ala-D-ala + UDP  (cytosol)
   Rhea 31227, 31228; KEGG R05032, R06174; MetaNetX MNXR139325, MNXR_UAGPT3

12. UTP-glucose-1-phosphate uridylyltransferase (irreversible), EC 2.7.7.64, 2.1.1.1
   D-Glucose 1-phosphate + H+ + UTP => Diphosphate + UDPglucose  (cytosol)
   Genes: aglF2
   Rhea 19889, 19890; KEGG R00289; MetaNetX MNXR143121, MNXR_GALUi

13. Glutamine-fructose-6-phosphate transaminase, EC 2.6.1.16
   D-Fructose 6-phosphate + L-Glutamine => D-Glucosamine 6-phosphate + L-Glutamate  (cytosol)
   Genes: glmS
   Rhea 12820; KEGG R24968; MetaNetX MNXR100107, MNXR_GF6PTA

14. Phosphoglucosamine mutase, EC 5.4.2.10
   D-Glucosamine 1-phosphate <=> D-Glucosamine 6-phosphate  (cytosol)
   Rhea 23424, 23425; KEGG R02060; MetaNetX MNXR102526, MNXR_PGAMT

15. Glutamate racemase, EC 5.1.1.3
   D-Glutamate <=> L-Glutamate  (cytosol)
   Rhea 12813, 12814; KEGG R00260; MetaNetX MNXR100288, MNXR_GLUR

16. Myo-inositol 1-phosphatase, EC 3.1.3.25
   H2O + 1D-myo-Inositol 1-phosphate => Myo-Inositol + Phosphate  (cytosol)
   Genes: suhB1 or suhB2
   Rhea 27670, 27671; KEGG R01185; MetaNetX MNXR101570, MNXR_MI1PP

17. Undecaprenyl-diphosphatase
   H2O + Undecaprenyl diphosphate => H+ + Phosphate + Undecaprenyl phosphate  (cytosol)
   Rhea 17069, 17070; KEGG R89057; MetaNetX MNXR105042, MNXR_UDCPDP

18. Phospho-N-acetylmuramoyl-pentapeptide-transferase (meso-2,6-diaminopimelate), EC 2.7.8.13, 2.1.1.1
   Undecaprenyl phosphate + UDP-N-acetylmuramoyl-L-alanyl-D-glutamyl-meso-2,6-diaminopimeloyl-D-alanyl-D-alanine => Undecaprenyl-diphospho-N-acetylmuramoyl-L-alanyl-D-glutamyl-meso-2,6-diaminopimeloyl-D-alanyl-D-alanine + UMP  (cytosol)
   Rhea 23228; KEGG R50810; MetaNetX MNXR102373, MNXR_PAPPT3

19. Undecaprenyl phosphate transport (external to cytoplasm)
   Undecaprenyl phosphate [extracellular space] => Undecaprenyl phosphate [cytosol]
   Rhea 04267; KEGG R74535; MetaNetX MNXR105045, MNXR_UDCPPtexi

20. D-alanine-D-alanine ligase (reversible), EC 6.3.2.4
   2 D-Alanine + ATP <=> ADP + D-Alanyl-D-alanine + H+ + Phosphate  (cytosol)
   Rhea 11224, 11225; KEGG R01150; MetaNetX MNXR95678, MNXR_ALAALAr

21. UDP-N-acetylmuramoyl-L-alanyl-D-glutamyl-meso-2,6-diaminopimeloyl-D-alanyl-D-alanine synthetase, EC 6.3.2.10
   D-Alanyl-D-alanine + ATP + UDP-N-acetylmuramoyl-L-alanyl-D-gamma-glutamyl-meso-2,6-diaminopimelate => ADP + H+ + Phosphate + UDP-N-acetylmuramoyl-L-alanyl-D-glutamyl-meso-2,6-diaminopimeloyl-D-alanyl-D-alanine  (cytosol)
   Rhea 43048; KEGG R94541; MetaNetX MNXR105094, MNXR_UGMDDS

22. UDP-N-acetylmuramoyl-L-alanine synthetase, EC 6.3.2.8
   L-Alanine + ATP + UDP-N-acetylmuramate <=> ADP + H+ + Phosphate + UDP-N-acetylmuramoyl-L-alanine  (cytosol)
   Rhea 23372, 23373; KEGG R03193; MetaNetX MNXR141024, MNXR_UAMAS

23. UDP-N-acetylmuramoyl-L-alanyl-D-glutamate synthetase, EC 6.3.2.9
   ATP + D-Glutamate + UDP-N-acetylmuramoyl-L-alanine <=> ADP + H+ + Phosphate + UDP-N-acetylmuramoyl-L-alanyl-D-glutamate  (cytosol)
   Rhea 16429, 16430; KEGG R02783; MetaNetX MNXR105038, MNXR_UAMAGS

24. UDP-N-acetylmuramoyl-L-alanyl-D-glutamyl-meso-2,6-diaminopimelate synthetase, EC 6.3.2.13
   Meso-2,6-Diaminoheptanedioate + ATP + UDP-N-acetylmuramoyl-L-alanyl-D-glutamate <=> ADP + H+ + Phosphate + UDP-N-acetylmuramoyl-L-alanyl-D-gamma-glutamyl-meso-2,6-diaminopimelate  (cytosol)
   Rhea 72107; KEGG R18252; MetaNetX MNXR105013, MNXR_UAAGDS

25. GDP-mannose phyrophosphatase, EC 3.6.1.-
   GDP-D-mannose + H2O => GMP + 2 H+ + D-Mannose 1-phosphate  (cytosol)
   Rhea 27978, 27979; KEGG R00881; MetaNetX MNXR100092, MNXR_GDPMNP

26. Mannose-1-phosphate guanylyltransferase (GDP), EC 2.7.7.22, 2.1.1.1
   GDP + H+ + D-Mannose 1-phosphate => GDP-D-mannose + Phosphate  (cytosol)
   Genes: manC
   Rhea 12905, 12906; KEGG R00883; MetaNetX MNXR101376, MNXR_MAN1PT2

Subsystem: Cell Envelope Biosynthesis